Methionine and cysteine metabolism in Serratia fonticola RB-25
Subsystem of AGORA 1.03 Serratia fonticola RB-25, a genome-scale metabolic model of Serratia fonticola RB-25. It holds 29 reactions and 27 genes.

- 5 Methyltetrahydropteroyltri L glutamate + S-Adenosyl-L-homocysteine + H+ <=> S-Adenosyl-L-methionine + Tetrahydropteroyltri L glutamate in the cytosol. Methyltransferase, encoded by g.214943.CDS.2129.
- S-Adenosyl-L-homocysteine + H2O <=> Adenosine + L-homocysteine in the cytosol. Adenosylhomocysteinase, encoded by g.214943.CDS.2781 or g.214943.CDS.4476.
- O-Acetyl-L-homoserine + Reduced thioredoxin + thiosulfate(2-) <=> acetate + H+ + L-homocysteine + Sulfite + Oxidized thioredoxin in the cytosol. O-Acetyl-L-homoserine acetate-lyase, encoded by g.214943.CDS.463.
- O-Acetyl-L-serine + Reduced thioredoxin + thiosulfate(2-) <=> acetate + L-cysteine + H+ + Sulfite + Oxidized thioredoxin in the cytosol. cysteine synthase (Thiosulfate), encoded by g.214943.CDS.737 or g.214943.CDS.967.
- L-cysteine + H2O => Hydrogen sulfide + Ammonium + pyruvate in the cytosol. Cysteine Desulfhydrase (EC 4.4.1.1, 4.4.1.28, 4.4.1.8), encoded by g.214943.CDS.1036 or g.214943.CDS.3251.
- O-Acetyl-L-homoserine + Hydrogen sulfide => acetate + H+ + L-homocysteine in the cytosol. O-acetylhomoserine (thiol)-lyase (EC 2.5.1.49), encoded by g.214943.CDS.463.
- L-homocysteine + L-serine => L-cystathionine + H2O in the cytosol. Cystathionine Beta-Synthase (EC 4.2.1.22), encoded by g.214943.CDS.501 or g.214943.CDS.501.
- L-cystathionine + H2O => L-homocysteine + Ammonium + pyruvate in the cytosol. cystathionine b-lyase (EC 4.4.1.8), encoded by g.214943.CDS.1036 or g.214943.CDS.3251.
- 5-Methyltetrahydrofolate + L-homocysteine => H+ + L-methionine + 5,6,7,8-Tetrahydrofolate in the cytosol. Methionine Synthase (EC 2.1.1.13), encoded by g.214943.CDS.1686.
- ATP + H2O + L-methionine => S-Adenosyl-L-methionine + phosphate + Diphosphate in the cytosol. Methionine Adenosyltransferase (EC 2.5.1.6), encoded by g.214943.CDS.1170.
- H2O + L-methionine => 2-Oxobutanoate + Methanethiol + Ammonium in the cytosol. methionine g lyase (EC 4.4.1.11), encoded by g.214943.CDS.4535.
- H2O + O-Succinyl-L-homoserine <=> 2-Oxobutanoate + H+ + Ammonium + Succinate in the cytosol. O-succinylhomoserine lyase (elimination), reversible (EC 2.5.1.48, 4.2.99.9, 4.3.1), encoded by g.214943.CDS.2327 or g.214943.CDS.2448.
- L-cysteine + O-Succinyl-L-homoserine <=> L-cystathionine + H+ + Succinate in the cytosol. O-succinylhomoserine lyase reversible, encoded by g.214943.CDS.2448 or g.214943.CDS.2327.
- 5 Methyltetrahydropteroyltri L glutamate + L-homocysteine => L-methionine + Tetrahydropteroyltri L glutamate in the cytosol. 5 methyltetrahydropteroyltriglutamate homocysteine S methyltransferase, encoded by g.214943.CDS.2129.
- O-Acetyl-L-serine + Hydrogen sulfide => acetate + L-cysteine + H+ in the cytosol. cysteine synthase (EC 2.5.1.47, 2.5.1.65), encoded by (g.214943.CDS.737 or g.214943.CDS.967) or g.214943.CDS.3269.
- O-Acetyl-L-homoserine + L-cysteine => acetate + L-cystathionine + H+ in the cytosol. O-Acetyl-L-homoserine succinate-lyase (adding cysteine) (EC 2.5.1.48), encoded by g.214943.CDS.2327 or g.214943.CDS.2448.
- Hydrogen sulfide + O-Succinyl-L-homoserine => H+ + L-homocysteine + Succinate in the cytosol. O-succinylhomoserine lyase (H2S), irreversible (EC 2.5.1.-, 2.5.1.48), encoded by g.214943.CDS.463.
- 3 H2O + Hydrogen sulfide + 3 NADP+ <=> 5 H+ + 3 NADPH + Sulfite in the cytosol. sulfite reductase (NADPH2) (EC 1.8.1.2), encoded by g.214943.CDS.3616 and g.214943.CDS.3021.
- S-Adenosyl-L-homocysteine + H2O <=> Adenine + S-Ribosyl-L-homocysteine in the cytosol. S-adenosylhomocysteine nucleosidase reversible (EC 3.2.2.9), encoded by g.214943.CDS.3232 and g.214943.CDS.3232.
- S-Ribosyl-L-homocysteine => 4,5-dihydroxy-2,3-pentanedione + L-homocysteine in the cytosol. S-ribosylhomocysteine cleavage enzyme (EC 4.4.1.21), encoded by g.214943.CDS.3114.
- 2-Hydroxy-3-keto-5-methylthiopentenyl-1-phosphate => 2,3-diketo-5-methylthio-1-phosphopentane in the cytosol. 2-Hydroxy-3-keto-5-methylthiopentenyl-1-phosphate isomerase, encoded by g.214943.CDS.3901.
- 2,3-diketo-5-methylthio-1-phosphopentane + H2O => 1,2-Dihydroxy-5-(methylthio)pent-1-en-3-one + H+ + phosphate in the cytosol. Acireductone Synthase (Homo Sapiens), encoded by g.214943.CDS.3901.
- 1,2-Dihydroxy-5-(methylthio)pent-1-en-3-one + O2 => 2-keto-4-methylthiobutyrate + Formate + H+ in the cytosol. Acireductone Dixoygenase 1 (Homo Sapiens), encoded by g.214943.CDS.3772.
- L-homoserine + Succinyl-CoA => CoA + O-Succinyl-L-homoserine in the cytosol. homoserine O-succinyltransferase (EC 2.3.1.46), encoded by g.214943.CDS.1161.
- 3-Mercaptolactate + NAD+ <=> H+ + 3-mercaptopyruvate + NADH in the cytosol. 3-Mercaptolactate:NAD+ Oxidoreductase, encoded by g.214943.CDS.1528.
- hydrogen cyanide + 3-mercaptopyruvate => H+ + pyruvate + thiocyanate in the cytosol. 3-Mercaptopyruvate Sulfurtransferase (EC 2.8.1.2), encoded by g.214943.CDS.3391.
- Phosphoadenosine phosphosulfate + Reduced thioredoxin => 2 H+ + adenosine 3,5-bismonophosphate(4-) + Sulfite + Oxidized thioredoxin in the cytosol. RE3009C, encoded by unknown gene and g.214943.CDS.3534.
- Acetyl-CoA + L-serine => O-Acetyl-L-serine + CoA in the cytosol. Serine acetyltransferase (EC 2.3.1.30), encoded by g.214943.CDS.2679.
- L-serine => Ammonium + pyruvate in the cytosol. L-Serine Ammonia-Lyase Ec:4.3.1.17, encoded by g.214943.CDS.4441.

Genes: g.214943.CDS.2129, g.214943.CDS.2781, g.214943.CDS.4476, g.214943.CDS.3232, g.214943.CDS.463, g.214943.CDS.1036, g.214943.CDS.3251, g.214943.CDS.737, g.214943.CDS.967, g.214943.CDS.3269, g.214943.CDS.501, g.214943.CDS.3772, g.214943.CDS.3901, g.214943.CDS.1161, g.214943.CDS.1528, g.214943.CDS.3391, g.214943.CDS.1170, g.214943.CDS.2327, g.214943.CDS.2448, g.214943.CDS.4535, g.214943.CDS.1686, g.214943.CDS.3534, g.214943.CDS.3114, g.214943.CDS.2679, g.214943.CDS.3616, g.214943.CDS.3021, g.214943.CDS.4441